AGORA2 Bifidobacterium longum subsp longum 44B: Reactions with no subsystem
Organism: Bifidobacterium longum subsp longum 44B
5 reactions and 8 genes.

1. ATP synthase (four protons for one ATP), EC 3.6.3.14
   ADP [cytosol] + 4 H+ [extracellular space] + phosphate [cytosol] → ATP [cytosol] + H2O [cytosol] + 3 H+ [cytosol]
   Genes: unknown gene and HMPREF1312_RS04495 and HMPREF1312_RS04505 and unknown genes and HMPREF1312_RS04500 and unknown gene and HMPREF1312_RS04515 and HMPREF1312_RS04510

2. Fe2 NAD oxidoreductase
   2 Fe2+ + H+ + NAD+ ⇌ 2 Fe3+ + NADH  (cytosol)
   Genes: HMPREF1312_RS08965

3. bio1
   0.0030965 10-Formyltetrahydrofolate + 0.0030965 2-Demethylmenaquinone 8 + 0.0030965 5-Methyltetrahydrofolate + 0.0030965 acyl carrier protein + 0.025011 Peptidoglycan polymer (n subunits) + 0.0030965 Adenosylcobalamin + 0.42793 L-alanine + 0.0030965 S-Adenosyl-L-methionine + 0.2467 L-arginine + 0.20083 L-asparagine + 0.20083 L-aspartate + 40.1102 ATP + 0.0030965 calcium(2+) + 0.0030965 Chloride + 0.010648 cardiolipin (tetraoctadecanoyl, n-C18:0) + 0.010648 cardiolipin (14-methyl-hexadecanoyl, anteiso-C17) + 0.010648 cardiolipin (15-methyl-hexadecanoyl, iso-C17) + 0.0030965 CoA + 0.0030965 Co2+ + 0.084104 CTP + 0.0030965 Cu2+ + 0.076147 L-cysteine + 0.012911 dATP + 0.019127 dCTP + 0.019127 dGTP + DNA replication + 0.012911 dTTP + 0.0030965 FAD + 0.0030965 Fe2+ + 0.0030965 Fe3+ + 0.21909 L-glutamine + 0.21909 L-glutamate + 0.50987 Glycine + 0.001806 glycerol teichoic acid (n=45), linked, unsubstituted + 0.001806 glycerol teichoic acid (n=45), linked, D-ala substituted + 0.001806 glycerol teichoic acid (n=45), linked, glucose substituted + 0.0030965 Reduced glutathione + 0.13541 GTP + 35.5403 H2O + 0.079264 L-histidine + 0.2418 L-isoleucine + 0.0030965 potassium + 0.37539 L-leucine + 0.28544 L-lysine + 0.1278 L-methionine + 0.0030965 magnesium + 0.0030965 Mn2+ + 0.0030965 Menaquinone 8 + 0.0030965 NAD+ + 0.0030965 NADP+ + 0.010648 phosphatidylethanolamine (dioctadecanoyl, n-C18:0) + 0.010648 Phosphatidylethanolamine (14-methyl-hexadecanoyl, anteiso-C17) + 0.010648 Phosphatidylethanolamine (15-methyl-hexadecanoyl, iso-C17) + 0.010648 Phosphatidylglycerol (dioctadecanoyl, n-C18:0) + 0.010648 Phosphatidylglycerol (14-methyl-hexadecanoyl, anteiso-C17) + 0.010648 Phosphatidylglycerol (15-methyl-hexadecanoyl, iso-C17) + 0.15452 L-phenylalanine + 0.0030965 Protoheme + 0.18435 L-proline + Protein biosynthesis + 0.0030965 Putrescine + 0.0030965 Pyridoxal 5-phosphate + 0.0030965 Ubiquinone-8 + 0.0030965 Riboflavin + RNA transcription + 0.17946 L-serine + 0.0030965 Siroheme + 0.0030965 sulfate + 0.0030965 Spermidine + 0.001885 minor teichoic acid (acetylgalactosamine glucose phosphate, n=30) + 0.0030965 5,6,7,8-Tetrahydrofolate + 0.0030965 Thiamine diphosphate + 0.21107 L-threonine + 0.047202 L-tryptophan + 0.12068 L-tyrosine + 0.025011 Undecaprenyl diphosphate + 0.090832 UTP + 0.35223 L-valine + 0.0030965 Zinc → 0.025011 Peptidoglycan polymer (n-1 subunits) + 40 ADP + 0.0030965 apoprotein + Produced biomass + 0.0030965 Cobinamide + 0.0030965 5,6-Dimethylbenzimidazole + 40 H+ + 39.9969 phosphate + 0.48459 Diphosphate  (cytosol)

4. flavin reductase (NAD), EC 1.5.1.36, 1.5.1.41
   H+ + NADH + Riboflavin → NAD+ + Reduced riboflavin  (cytosol)
   Genes: HMPREF1312_RS01565

5. ferredoxin oxidoreductase, EC 1.18.1.2
   Reduced ferredoxin + NADP+ ⇌ Oxidized ferredoxin + H+ + NADPH  (cytosol)
   Genes: HMPREF1312_RS09235

Genes: HMPREF1312_RS04495, HMPREF1312_RS04505, HMPREF1312_RS04500, HMPREF1312_RS04515, HMPREF1312_RS04510, HMPREF1312_RS08965, HMPREF1312_RS01565, HMPREF1312_RS09235